Alanine and Aspartate Metabolism in Limosilactobacillus reuteri
Subsystem of Lreu_LR4 (Lactobacillus_reuteri_MM41A_GEM), a genome-scale metabolic model of Limosilactobacillus reuteri. It holds 7 reactions and 11 genes.
The model file names no subsystems; reactions are grouped by the subsystem or pathway that their identifiers have in BiGG, VMH, KEGG or MetaCyc, so a group may be only a fragment of its pathway.

- L-Alanine ⇌ D-Alanine in the cytosol. Alanine racemase (EC 5.1.1.1), encoded by DKZ21_07705 or b4053_missing. Rhea 20249, 20250; KEGG R00401; MetaNetX MNXR95693.
- 2-Oxoglutarate + L-Alanine ⇌ L-Glutamate + Pyruvate in the cytosol. L-alanine transaminase (EC 2.6.1.2), encoded by b2290_missing or DKZ21_05125. Rhea 19453, 19454; KEGG R00258; MetaNetX MNXR95698.
- 2-Oxoglutarate + L-Aspartate ⇌ L-Glutamate + Oxaloacetate in the cytosol. aspartate transaminase (EC 2.6.1.1), encoded by DKZ21_05125. Rhea 21824, 21825; KEGG R00355; MetaNetX MNXR96079.
- D-Aspartate ⇌ L-Aspartate in the cytosol. Aspartate racemase (EC 5.1.1.13), encoded by DKZ21_04565. Rhea 14973, 14974; KEGG R00491; MetaNetX MNXR96097.
- L-Aspartate + ATP + L-Glutamine + H2O → AMP + L-Asparagine + L-Glutamate + H+ + Diphosphate in the cytosol. Asparagine synthase (glutamine-hydrolysing) (EC 6.3.5.4), encoded by (LLMG_RS01910_missing or DKZ21_08510) or (DKZ21_08510 or lp_3085_missing). Rhea 12228, 12229; KEGG R00578; MetaNetX MNXR96059.
- L-Asparagine + H2O → L-Aspartate + Ammonium in the cytosol. L-asparaginase (EC 3.5.1.1, 3.5.1.38, 3.5.5.4), encoded by DKZ21_10640 or b0828_missing. Rhea 21016, 21017; KEGG R00485; MetaNetX MNXR96056.
- L-Aspartate + ATP + Ammonium → AMP + L-Asparagine + H+ + Diphosphate in the cytosol. Asparagine synthetase (EC 6.3.1.1, 6.3.5.4), encoded by DKZ21_08595 or DKZ21_08510. Rhea 11372, 11373; KEGG R00483; MetaNetX MNXR96060.